One subsystem of AGORA2 Enterobacter aerogenes EA1509E, a genome-scale metabolic model of Enterobacter aerogenes EA1509E, version 2.01: 12 reactions and 24 genes.

1. 2-Hydroxybutyrate:NAD+ Oxidoreductase, EC 1.1.1.27
   2-Hydroxybutyrate + NAD+ ⇌ 2-Oxobutanoate + H+ + NADH  (cytosol)
   Genes: EAEROS_RS20140

2. 2-Oxobutanoate formate lyase, EC 2.3.1.54
   2-Oxobutanoate + CoA → Formate + Propanoyl-CoA  (cytosol)
   Genes: (EAEROS_RS11300 or EAEROS_RS16300 or EAEROS_RS04525 or EAEROS_RS11705 or EAEROS_RS25905) or EAEROS_RS04525

3. 2-Methylcitrate Synthase, EC 2.3.3.5
   H2O + Oxaloacetate + Propanoyl-CoA → 2-methylcitrate(3-) + CoA + H+  (cytosol)
   Genes: EAEROS_RS18055

4. Phosphate acetyltransferase, EC 2.3.1.8
   phosphate + Propanoyl-CoA → CoA + Propanoyl phosphate  (cytosol)
   Genes: WP_041165599.1 or EAEROS_RS01630

5. Propionate kinase, EC 2.7.2.1
   ADP + Propanoyl phosphate ⇌ ATP + Propionate  (cytosol)
   Genes: (EAEROS_RS04520 or EAEROS_RS01635 or ackA [WP_015365576.1]) or EAEROS_RS04520 or EAEROS_RS04520

6. Acetate Coenzyme A Ligase (ADP-Forming), EC 6.2.1.13
   ATP + CoA + Propionate → ADP + phosphate + Propanoyl-CoA  (cytosol)
   Genes: (EAEROS_RS17680 or WP_015368718.1) and unknown gene

7. S 2 Methyl 3 oxopropanoyl CoA pyruvate carboxyltransferase
   (S)-methylmalonyl-CoA(5-) + Pyruvate ⇌ Oxaloacetate + Propanoyl-CoA  (cytosol)
   Genes: EAEROS_RS16850 or WP_015368554.1

8. Malonyl CoA pyruvate carboxytransferase
   Malonyl-CoA + Pyruvate ⇌ Acetyl-CoA + Oxaloacetate  (cytosol)
   Genes: WP_015368554.1 or EAEROS_RS16850

9. 3-Hydroxypropionate Dehydrogenase, EC 1.1.1.59
   3-hydroxypropionate + NAD+ ⇌ H+ + 3-oxopropanoate + NADH  (cytosol)
   Genes: EAEROS_RS07710

10. 3-Oxopropanoate:NADP+ oxidoreductase (decarboxylating, CoA-acetylating)
   CoA + 3-oxopropanoate + NADP+ ⇌ H+ + Malonyl-CoA + NADPH  (cytosol)
   Genes: I6L72_RS16820 [WP_015365551.1] or WP_015369342.1 or EAEROS_RS20950

11. Acetoacetyl Coenzyme A:Acetate Coa-Transferase, EC 6.2.1.16
   Acetoacetate + ATP + CoA → Acetoacetyl-CoA + AMP + Diphosphate  (cytosol)
   Genes: (WP_015366051.1 or EAEROS_RS04385) and unknown gene

12. methylmalonyl-CoA epimerase, EC 5.1.99.1
   (R)-methylmalonyl-CoA(5-) ⇌ (S)-methylmalonyl-CoA(5-)  (cytosol)
   Genes: WP_015366601.1 or EAEROS_RS06990

Genes: EAEROS_RS20140, EAEROS_RS07710, WP_015366051.1, EAEROS_RS04385, EAEROS_RS17680, WP_015368718.1, WP_015368554.1, EAEROS_RS16850, EAEROS_RS18055, WP_015366601.1, EAEROS_RS06990, I6L72_RS16820, WP_015369342.1, EAEROS_RS20950, EAEROS_RS11300, EAEROS_RS16300, EAEROS_RS04525, EAEROS_RS11705, EAEROS_RS25905, EAEROS_RS04520, EAEROS_RS01635, ackA, WP_041165599.1, EAEROS_RS01630

Subsystem: Propanoate metabolism